10-trans-heptadecenoyl-CoA degradation (reductase-dependent, yeast) in an organism or community that the file does not name
Subsystem of agita_genomic (mishakula-group/Dechloromonas_agitata_GSM), a genome-scale metabolic model of an organism or community that the file does not name. It holds 29 reactions and 3 genes.

reaction | equation | compartment | EC | gene rule | PMID
3-cis-Dodecenoyl-CoA delta3-cis-delta2-trans-isomerase | (3Z)-Dodecenoyl-CoA <-> H+-c0 + (2E)-Dodecenoyl-CoA-c0 | cytosol | 5.3.3.8 | NZ_KI912532_1_2270378_2272243 | -
rxn03796 | CoA-c0 + Benzoyl acetyl-CoA <-> H+-c0 + Acetyl-CoA-c0 + Benzoyl-CoA-c0 | cytosol | 2.3.1.16 | NZ_KI912532_1_2268105_2269373 | -
acetyl-CoA:propanoyl-CoA 2-C-acetyltransferase | Acetyl-CoA-c0 + Propionyl-CoA-c0 <-> CoA-c0 + 2-Methylacetoacetyl-CoA-c0 | cytosol | 2.3.1.16 | NZ_KI912532_1_2268105_2269373 | -
Succinyl-CoA:acetyl-CoA C-acyltransferase | CoA-c0 + 3-Oxoadipyl-CoA-c0 -> Acetyl-CoA-c0 + Succinyl-CoA-c0 | cytosol | 2.3.1.16 | NZ_KI912532_1_2268105_2269373 | -
butanoyl-CoA:acetyl-CoA C-butanoyltransferase | Acetyl-CoA-c0 + Butyryl-CoA-c0 <-> CoA-c0 + 3-Oxohexanoyl-CoA-c0 | cytosol | 2.3.1.16 | NZ_KI912532_1_2268105_2269373 | -
Octanoyl-CoA:acetyl-CoA C-acyltransferase | Acetyl-CoA-c0 + Octanoyl-CoA-c0 <-> CoA-c0 + 3-Oxodecanoyl-CoA-c0 | cytosol | 2.3.1.16 | NZ_KI912532_1_2268105_2269373 | -
myristoyl-CoA:acetylCoA C-myristoyltransferase | Acetyl-CoA-c0 + Myristoyl-CoA-c0 <-> CoA-c0 + 3-Oxopalmitoyl-CoA-c0 | cytosol | 2.3.1.16 | NZ_KI912532_1_2268105_2269373 | -
Decanoyl-CoA:acetyl-CoA C-acyltransferase | Acetyl-CoA-c0 + Decanoyl-CoA-c0 <-> CoA-c0 + 3-Oxododecanoyl-CoA-c0 | cytosol | 2.3.1.16 | NZ_KI912532_1_2268105_2269373 | -
Hexanoyl-CoA:acetyl-CoA C-acyltransferase | Acetyl-CoA-c0 + Hexanoyl-CoA <-> CoA-c0 + 3-Oxooctanoyl-CoA-c0 | cytosol | 2.3.1.16 | NZ_KI912532_1_2268105_2269373 | -
acetyl-CoA C-acyltransferase, putative / 3-ketoacyl-CoA thiolase, putative | CoA-c0 + 3alpha,7alpha-Dihydroxy-5beta-24-oxocholestanoyl-CoA -> Propionyl-CoA-c0 + Chenodeoxyglycocholoyl-CoA | cytosol | 2.3.1.16 | NZ_KI912532_1_2268105_2269373 | -
Acyl-CoA:acetyl-CoA C-acyltransferase | Acetyl-CoA-c0 + Acyl-CoA-c0 <-> CoA-c0 + 3-Oxoacyl-CoA-c0 | cytosol | 2.3.1.16 | NZ_KI912532_1_2268105_2269373 | -
Lauroyl-CoA:acetyl-CoA C-acyltransferase | Acetyl-CoA-c0 + Lauroyl-CoA-c0 <-> CoA-c0 + 3-Oxotetradecanoyl-CoA-c0 | cytosol | 2.3.1.16 | NZ_KI912532_1_2268105_2269373 | -
rxn07681 | Acetyl-CoA-c0 + OPC6-CoA <-> CoA-c0 + 3-Oxo-OPC8-CoA | cytosol | 2.3.1.16 | NZ_KI912532_1_2268105_2269373 | -
rxn07685 | Acetyl-CoA-c0 + OPC4-CoA <-> CoA-c0 + 3-Oxo-OPC6-CoA | cytosol | 2.3.1.16 | NZ_KI912532_1_2268105_2269373 | -
rxn07689 | Acetyl-CoA-c0 + (+)-7-Isojasmonic acid CoA <-> CoA-c0 + 3-Oxo-OPC4-CoA | cytosol | 2.3.1.16 | NZ_KI912532_1_2268105_2269373 | -
rxn07727 | Acetyl-CoA-c0 + (4Z,7Z,10Z,13Z,16Z,19Z)-Docosahexaenoyl-CoA <-> CoA-c0 + (6Z,9Z,12Z,15Z,18Z,21Z)-3-Oxotetracosahexa-6,9,12,15,18,21-enoyl-CoA | cytosol | 2.3.1.16 | NZ_KI912532_1_2268105_2269373 | -
rxn07743 | Acetyl-CoA-c0 + (4Z,7Z,10Z,13Z,16Z)-Docosapentaenoyl-CoA <-> CoA-c0 + (6Z,9Z,12Z,15Z,18Z)-3-Oxotetracosapenta-6,9,12,15,18-enoyl-CoA | cytosol | 2.3.1.16 | NZ_KI912532_1_2268105_2269373 | -
7-methyl-3-oxo-6-octenoyl-CoA:acetyl-CoA C-acyltransferase | CoA-c0 + 7-Methyl-3-oxo-6-octenoyl-CoA <-> Acetyl-CoA-c0 + 5-Methylhex-4-enoyl-CoA | cytosol | 2.3.1.16 | NZ_KI912532_1_2268105_2269373 | -
3-methylcrotonyl-CoA:acetyl-CoA C-acyltransferase | CoA-c0 + 5-Methyl-3-oxo-4-hexenoyl-CoA <-> H+-c0 + Acetyl-CoA-c0 + Dimethylacryloyl-CoA-c0 | cytosol | 2.3.1.16 | NZ_KI912532_1_2268105_2269373 | -
acyl-CoA oxidase (octadecanoyl-CoA), peroxisomal | H+-c0 + O2-c0 + strcoa-c0 -> H2O2-c0 + (2E)-Octadecenoyl-CoA-c0 | cytosol | 1.3.3.6 | NZ_KI912532_1_343137_344297 | -
3-ketoacyl-CoA thiolase | CoA-c0 + 3-Oxostearoyl-CoA-c0 -> H+-c0 + Acetyl-CoA-c0 + Palmitoyl-CoA-c0 | cytosol | 2.3.1.16 | NZ_KI912532_1_2268105_2269373 | -
acyl-CoA oxidase (hexadecanoyl-CoA), peroxisomal | O2-c0 + Palmitoyl-CoA-c0 -> H2O2-c0 + (2E)-Hexadecenoyl-CoA-c0 | cytosol | 1.3.3.6 | NZ_KI912532_1_343137_344297 | -
cis,cis-3,6-Dodecadienoyl-CoA delta3-cis-delta2-trans-isomerase | cis,cis-3,6-Dodecadienoyl-CoA <-> trans,cis-Lauro-2,6-dienoyl-CoA | cytosol | 5.3.3.8 | NZ_KI912532_1_2270378_2272243 | -
hexadecenoyl-coa cis-trans isomerization | Hexadecenoyl-CoA -> H+-c0 + (2E)-Hexadecenoyl-CoA-c0 | cytosol | 5.3.3.8 | NZ_KI912532_1_2270378_2272243 | -
Octadecenoyl-coa cis-trans isomerization | Octadecenoyl-CoA -> (2E)-Octadecenoyl-CoA-c0 | cytosol | 5.3.3.8 | NZ_KI912532_1_2270378_2272243 | -
tetradecenoyl-coa cis-trans isomerization | Tetradecenoyl-CoA -> H+-c0 + (2E)-Tetradecenoyl-CoA-c0 | cytosol | 5.3.3.8 | NZ_KI912532_1_2270378_2272243 | -
acyl-CoA oxidase | O2-c0 + Myristoyl-CoA-c0 -> H2O2-c0 + (2E)-Tetradecenoyl-CoA-c0 | cytosol | 1.3.3.6 | NZ_KI912532_1_343137_344297 | -
acyl-CoA oxidase (dodecanoyl-CoA), peroxisomal | O2-c0 + Lauroyl-CoA-c0 -> H2O2-c0 + (2E)-Dodecenoyl-CoA-c0 | cytosol | 1.3.3.6 | NZ_KI912532_1_343137_344297 | -
acyl-CoA oxidase (decanoyl-CoA), peroxisomal | O2-c0 + Decanoyl-CoA-c0 -> H2O2-c0 + (2E)-Decenoyl-CoA-c0 | cytosol | 1.3.3.6 | NZ_KI912532_1_343137_344297 | -